Terpenoid backbone biosynthesis in Anaeromassilibacillus sp. An172 (metagenomic species pangenome msp_1335)
Subsystem of Gut microbiome atlas model msp_1335, a genome-scale metabolic model of Anaeromassilibacillus sp. An172 (metagenomic species pangenome msp_1335). It holds 16 reactions.
The model file names no subsystems; reactions are grouped by the subsystem or pathway that their identifiers have in BiGG, VMH, KEGG or MetaCyc, so a group may be only a fragment of its pathway.

1. (R)-Mevalonate:NAD+ oxidoreductase (CoA-acetylating) (rxn01500), EC 1.1.1.88
   2 NAD + CoA + Mevalonic acid ⇌ 2 NADH + 2 H+ + HMG-CoA  (cytosol)

2. ATP:(R)-5-phosphomevalonate phosphotransferase (rxn02322), EC 2.7.4.2
   ATP + 5-phosphomevalonate ⇌ ADP + 5-diphosphomevalonate  (cytosol)

3. ATP:(R)-5-diphosphomevalonate carboxy-lyase (dehydrating) (rxn00829), EC 4.1.1.33
   ATP + 5-diphosphomevalonate → ADP + Phosphate + CO2 + Isopentenyldiphosphate  (cytosol)

4. Isopentenyl-diphosphate delta3-delta2-isomerase (rxn00830), EC 5.3.3.2
   Isopentenyldiphosphate ⇌ DMAPP  (cytosol)

5. Dimethylallyl-diphosphate:isopentenyl-diphosphate (rxn01213), EC 2.5.1.1, 2.5.1.10, 2.5.1.29
   Isopentenyldiphosphate + DMAPP → PPi + Geranyldiphosphate  (cytosol)

6. Geranyl-diphosphate:isopentenyl-diphosphate geranyltrans-transferase (rxn01466), EC 2.5.1.1, 2.5.1.10, 2.5.1.29
   Isopentenyldiphosphate + Geranyldiphosphate → PPi + Farnesyldiphosphate  (cytosol)

7. trans,trans-Farnesyl-diphosphate:isopentenyl-diphosphate (rxn01486), EC 2.5.1.29
   Isopentenyldiphosphate + Farnesyldiphosphate → PPi + Geranylgeranyl diphosphate  (cytosol)

8. decaprenyl synthase (rxn10785), EC 2.5.1.91
   7 Isopentenyldiphosphate + Farnesyldiphosphate → 7 PPi + all trans Decaprenyl diphosphate  (cytosol)

9. di-trans,poly-cis-Decaprenyl-diphosphate:isopentenyl-diphosphate (rxn04308), EC 2.5.1.31
   7 Isopentenyldiphosphate + trans,trans,cis-Geranylgeranyl diphosphate → 7 PPi + Bactoprenyl diphosphate  (cytosol)

10. CTP: 2-C-Methyl-D-erythritol 4-phosphate cytidylyltransferase (rxn03907), EC 2.7.7.60
   CTP + 2-C-methyl-D-erythritol4-phosphate ⇌ PPi + 4--cytidine5-diphospho-2-C-methyl-D-erythritol  (cytosol)

11. ATP: 4-(Cytidine 5'-diphospho)-2-C-methyl-D-erythritol (rxn03908), EC 2.7.1.148
   ATP + 4--cytidine5-diphospho-2-C-methyl-D-erythritol ⇌ ADP + 2-phospho-4--cytidine5-diphospho-2-C-methyl-D-erythritol  (cytosol)

12. 2-Phospho-4-(cytidine 5'-diphospho)-2-C-methyl-D-erythritol (rxn03910), EC 4.6.1.12
   CMP + 2-C-methyl-D-erythritol2-4-cyclodiphosphate → 2-phospho-4--cytidine5-diphospho-2-C-methyl-D-erythritol  (cytosol)

13. 1-Deoxy-D-xylulose-5-phosphate isomeroreductase (rxn03958), EC 1.1.1.267
   NADP + 2-C-methyl-D-erythritol4-phosphate ⇌ NADPH + H+ + 1-deoxy-D-xylulose5-phosphate  (cytosol)

14. (E)-4-hydroxy-3-methylbut-2-en-1-yl-diphosphate:oxidized ferredoxinoxidoreductase (hydrating) (rxn14070), EC 1.17.7.1
   2-C-methyl-D-erythritol2-4-cyclodiphosphate + 2 Reducedferredoxin ⇌ H2O + 1-Hydroxy-2-methyl-2-butenyl 4-diphosphate + 2 Oxidizedferredoxin  (cytosol)

15. isopentenyl-diphosphate:NAD(P)+ oxidoreductase (rxn04113), EC 1.17.1.2
   NADPH + H+ + 1-Hydroxy-2-methyl-2-butenyl 4-diphosphate → H2O + NADP + Isopentenyldiphosphate  (cytosol)

16. 1-hydroxy-2-methyl-2-(E)-butenyl 4-diphosphate reductase (dmpp) (rxn08352), EC 1.17.1.2
   NADH + H+ + 1-Hydroxy-2-methyl-2-butenyl 4-diphosphate → H2O + NAD + DMAPP  (cytosol)